Ps_carveme (anteakorade/fuso): Transport of unknown mechanism
Organism: an organism or community that the file does not name
4 reactions.
The model file names no subsystems; reactions are grouped by the subsystem or pathway that their identifiers have in BiGG, VMH, KEGG or MetaCyc, so a group may be only a fragment of its pathway.

reaction | equation | compartment | EC | gene rule | PMID
Release of biotin across the basolatral membrane | Biotin [cytosol] <=> Biotin [extracellular space] | several | - | - | -
HAMt | Hydroxylamine [extracellular space] => Hydroxylamine [cytosol] | several | - | - | -
ICAPt | Isocaproate [cytosol] => Isocaproate [extracellular space] | several | - | - | -
Thiamine transprot (passive - red blood cell) | Thiamin [extracellular space] <=> Thiamin [cytosol] | several | - | - | -